Oscillatoria-nigro-viridis (paromita98/RECONSTRUCTION-OF-GENOME-SCALE-METABOLIC-MODEL): beta-alanine biosynthesis I
Organism: an organism or community that the file does not name
7 reactions and 5 genes.

- H2O + O2 + Putrescine → NH3 + H2O2 + 4-Aminobutanal in the cytosol. Putrescine:oxygen oxidoreductase (deaminating) (EC 1.4.3.22), no gene assigned.
- H2O + O2 + Histamine → NH3 + H2O2 + Imidazole acetaldehyde in the cytosol. 1H-Imidazole-4-ethanamine:oxygen oxidoreductase (deaminating) (copper-containing) (EC 1.4.3.22), no gene assigned.
- H2O + O2 + Tryptamine → NH3 + H2O2 + Indoleacetaldehyde in the cytosol. Tryptamine:oxygen oxidoreductase(deaminating)(flavin-containing) (EC 1.4.3.4, 1.4.3.9), no gene assigned.
- H2O + Betaine aldehyde + NAD → 2 H+ + NADH + BET in the cytosol. p-cumic alcohol:NAD+ oxidoreductase (EC 1.2.1.8), encoded by NC_019729_1_153393_152011 or NC_019729_1_2987684_2989192 or NC_019729_1_3263747_3262245 or NC_019729_1_5121568_5123121 or NC_019729_1_976264_977718.
- H2O + Betaine aldehyde + NADP ⇌ 2 H+ + NADPH + BET in the cytosol. p-Cumic alcohol:NADP+ oxidoreductase (EC 1.2.1.8), encoded by NC_019729_1_153393_152011 or NC_019729_1_2987684_2989192 or NC_019729_1_3263747_3262245 or NC_019729_1_5121568_5123121 or NC_019729_1_976264_977718.
- H2O + O2 + 1,3-Propanediamine → NH3 + H2O2 + 3-Aminopropanal in the cytosol. primary-amine oxidase (EC 1.4.3.22), no gene assigned.
- H2O + O2 + N-Methylputrescine → NH3 + H2O2 + 4-Methylaminobutanal in the cytosol. rxn03639 (EC 1.4.3.22), no gene assigned.

Genes: NC_019729_1_153393_152011, NC_019729_1_2987684_2989192, NC_019729_1_3263747_3262245, NC_019729_1_5121568_5123121, NC_019729_1_976264_977718